Microbial metabolism in diverse environments - Bufo gargarizans (Asiatic toad)
KEGG pathway bgar01120
Organism: Bufo gargarizans (Asiatic toad) (Eukaryotes > Animals > Amphibians > Anura)
Genes are placed on KEGG's reference pathway by orthology. The organism may not use every step.
Class: Pathway map

[Pentose phosphate pathway (Pentose phosphate cycle) (module M00004, complete in this genome)]
1) beta-D-Glucose 6-phosphate <=> D-Glucono-1,5-lactone 6-phosphate. beta-D-Glucose 6-phosphate + NADP+ <=> D-Glucono-1,5-lactone 6-phosphate + NADPH + H+ (R02736, EC 1.1.1.363, 1.1.1.49). Catalysed by glucose-6-phosphate 1-dehydrogenase: G6PD (122946402). Alternatively: beta-D-Glucose 6-phosphate + NAD+ <=> D-Glucono-1,5-lactone 6-phosphate + NADH + H+ (R10907, EC 1.1.1.363). Catalysed by glucose-6-phosphate 1-dehydrogenase: G6PD.
2) D-Glucono-1,5-lactone 6-phosphate <=> 6-Phospho-D-gluconate. D-Glucono-1,5-lactone 6-phosphate + H2O <=> 6-Phospho-D-gluconate (R02035, EC 3.1.1.31). Catalysed by 6-phosphogluconolactonase: PGLS (122927362).
3) 6-Phospho-D-gluconate <=> D-Ribulose 5-phosphate. 6-Phospho-D-gluconate + NADP+ <=> D-Ribulose 5-phosphate + CO2 + NADPH + H+ (R01528, EC 1.1.1.44). Catalysed by 6-phosphogluconate dehydrogenase: PGD (122928815). Alternatively: 6-Phospho-D-gluconate + NAD+ <=> D-Ribulose 5-phosphate + CO2 + NADH + H+ (R10221, EC 1.1.1.343). Catalysed by 6-phosphogluconate dehydrogenase: PGD.
4) D-Ribulose 5-phosphate <=> D-Xylulose 5-phosphate (R01529, EC 5.1.3.1). Catalysed by ribulose-phosphate 3-epimerase: RPE (122945049).
5) From the product of step 3: D-Ribulose 5-phosphate <=> D-Ribose 5-phosphate. D-Ribose 5-phosphate <=> D-Ribulose 5-phosphate (R01056, EC 5.3.1.6). Catalysed by ribose 5-phosphate isomerase A: RPIA (122938681).
6) D-Ribose 5-phosphate + D-Xylulose 5-phosphate <=> Sedoheptulose 7-phosphate + D-Glyceraldehyde 3-phosphate. Sedoheptulose 7-phosphate + D-Glyceraldehyde 3-phosphate <=> D-Ribose 5-phosphate + D-Xylulose 5-phosphate (R01641, EC 2.2.1.1). Catalysed by transketolase: TKT (122943147), TKTL1 (122946371).
7) Sedoheptulose 7-phosphate + D-Glyceraldehyde 3-phosphate <=> D-Erythrose 4-phosphate + D-Fructose 6-phosphate (R08575, EC 2.2.1.2). Catalysed by transaldolase: TALDO1 (122920706).
8) D-Erythrose 4-phosphate + D-Xylulose 5-phosphate <=> D-Fructose 6-phosphate + D-Glyceraldehyde 3-phosphate. D-Fructose 6-phosphate + D-Glyceraldehyde 3-phosphate <=> D-Erythrose 4-phosphate + D-Xylulose 5-phosphate (R01067, EC 2.2.1.1). Catalysed by transketolase: TKT, TKTL1.
9) D-Fructose 6-phosphate <=> alpha-D-Glucose 6-phosphate. alpha-D-Glucose 6-phosphate <=> D-Fructose 6-phosphate (R13199, EC 5.3.1.9). Catalysed by glucose-6-phosphate isomerase: GPI (122920603).
10) alpha-D-Glucose 6-phosphate <=> beta-D-Glucose 6-phosphate (R02739, EC 5.3.1.9). Catalysed by glucose-6-phosphate isomerase: GPI.

[Reductive pentose phosphate cycle (Calvin cycle) (module M00165, partly present)]
1) CO2 + D-Ribulose 1,5-bisphosphate <=> 3-Phospho-D-glycerate. Reaction R00024. No gene is listed for this step.
2) 3-Phospho-D-glycerate <=> 3-Phospho-D-glyceroyl phosphate. ATP + 3-Phospho-D-glycerate <=> ADP + 3-Phospho-D-glyceroyl phosphate (R01512, EC 2.7.2.3). Catalysed by phosphoglycerate kinase: 122946699.
3) 3-Phospho-D-glyceroyl phosphate <=> D-Glyceraldehyde 3-phosphate. D-Glyceraldehyde 3-phosphate + Orthophosphate + NAD+ <=> 3-Phospho-D-glyceroyl phosphate + NADH + H+ (R01061, EC 1.2.1.12). Catalysed by glyceraldehyde 3-phosphate dehydrogenase (phosphorylating): GAPDH (122940109).
4) D-Glyceraldehyde 3-phosphate <=> Glycerone phosphate (R01015, EC 5.3.1.1). Catalysed by triosephosphate isomerase (TIM): TPI1 (122942354).
5) D-Glyceraldehyde 3-phosphate + Glycerone phosphate <=> D-Fructose 1,6-bisphosphate. D-Fructose 1,6-bisphosphate <=> Glycerone phosphate + D-Glyceraldehyde 3-phosphate (R01068, EC 4.1.2.13). Catalysed by fructose-bisphosphate aldolase, class I: ALDOC (122932329), 122940598, ALDOA (122944671).
6) D-Fructose 1,6-bisphosphate <=> D-Fructose 6-phosphate. D-Fructose 1,6-bisphosphate + H2O <=> D-Fructose 6-phosphate + Orthophosphate (R00762, EC 3.1.3.11). Catalysed by fructose-1,6-bisphosphatase I: 122922800, 122932950.
7) D-Fructose 6-phosphate + D-Glyceraldehyde 3-phosphate <=> D-Erythrose 4-phosphate + D-Xylulose 5-phosphate. Reaction R01067 (TKT, TKTL1), as in step 8 of module M00004.
8) D-Erythrose 4-phosphate + Glycerone phosphate <=> Sedoheptulose 1,7-bisphosphate. Sedoheptulose 1,7-bisphosphate <=> Glycerone phosphate + D-Erythrose 4-phosphate (R01829, EC 4.1.2.13). Catalysed by fructose-bisphosphate aldolase, class I: ALDOC, 122940598, ALDOA.
9) From the product of step 7: D-Erythrose 4-phosphate + D-Fructose 6-phosphate <=> Sedoheptulose 7-phosphate + D-Glyceraldehyde 3-phosphate. Reaction R08575 (TALDO1), as in step 7 of module M00004.
10) From the product of step 8: Sedoheptulose 1,7-bisphosphate <=> Sedoheptulose 7-phosphate. Reaction R01845. No gene is listed for this step.
11) Sedoheptulose 7-phosphate + D-Glyceraldehyde 3-phosphate <=> D-Ribose 5-phosphate + D-Xylulose 5-phosphate. Reaction R01641 (TKT, TKTL1), as in step 6 of module M00004.
12) D-Ribose 5-phosphate <=> D-Ribulose 5-phosphate. Reaction R01056 (RPIA), as in step 5 of module M00004.
13) From the product of step 11: D-Xylulose 5-phosphate <=> D-Ribulose 5-phosphate. Reaction R01529 (RPE), as in step 4 of module M00004.
14) D-Ribulose 5-phosphate <=> D-Ribulose 1,5-bisphosphate. Reaction R01523. No gene is listed for this step.

[Further reactions]
- Acetyl-CoA <=> Malonyl-CoA. ATP + Acetyl-CoA + HCO3- <=> ADP + Orthophosphate + Malonyl-CoA (R00742, EC 6.4.1.2). Catalysed by acetyl-CoA carboxylase / biotin carboxylase 2: ACACB (122924353); acetyl-CoA carboxylase / biotin carboxylase 1: ACACA (122933246).
- 3-Hydroxypropionyl-CoA <=> Propenoyl-CoA. 3-Hydroxypropionyl-CoA <=> Propenoyl-CoA + H2O (R03045, EC 4.2.1.17). Catalysed by enoyl-CoA hydratase: 122920496, 122920699; enoyl-CoA hydratase / 3-hydroxyacyl-CoA dehydrogenase / 3,2-trans-enoyl-CoA isomerase: EHHADH (122945387); enoyl-CoA hydratase / long-chain 3-hydroxyacyl-CoA dehydrogenase: HADHA (122933725).
- Propanoyl-CoA <=> (S)-Methylmalonyl-CoA. ATP + Propanoyl-CoA + HCO3- <=> ADP + Orthophosphate + (S)-Methylmalonyl-CoA (R01859, EC 6.4.1.3). Catalysed by propionyl-CoA carboxylase alpha subunit: PCCA (122932152); propionyl-CoA carboxylase beta subunit: PCCB (122934440).
- (S)-Methylmalonyl-CoA <=> (R)-Methylmalonyl-CoA. (R)-Methylmalonyl-CoA <=> (S)-Methylmalonyl-CoA (R02765, EC 5.1.99.1). Catalysed by methylmalonyl-CoA/ethylmalonyl-CoA epimerase: MCEE (122929672).
- (R)-Methylmalonyl-CoA <=> Succinyl-CoA (R00833, EC 5.4.99.2). Catalysed by methylmalonyl-CoA mutase: MMUT (122934241).
- Succinate <=> Fumarate. Quinone + Succinate <=> Hydroquinone + Fumarate (R02164, EC 1.3.5.1). Catalysed by succinate dehydrogenase (ubiquinone) flavoprotein subunit: SDHA (122938270); succinate dehydrogenase (ubiquinone) iron-sulfur subunit: SDHB (122929065); succinate dehydrogenase (ubiquinone) cytochrome b560 subunit: SDHC (122924062); succinate dehydrogenase (ubiquinone) membrane anchor subunit: SDHD (122926942).
- Fumarate <=> (S)-Malate. (S)-Malate <=> Fumarate + H2O (R01082, EC 4.2.1.2). Catalysed by fumarate hydratase, class II: FH (122935418).
- Crotonoyl-CoA <=> (S)-3-Hydroxybutanoyl-CoA. (S)-3-Hydroxybutanoyl-CoA <=> Crotonoyl-CoA + H2O (R03026, EC 4.2.1.17). Catalysed by enoyl-CoA hydratase: 122920496, 122920699; enoyl-CoA hydratase / 3-hydroxyacyl-CoA dehydrogenase / 3,2-trans-enoyl-CoA isomerase: EHHADH; enoyl-CoA hydratase / long-chain 3-hydroxyacyl-CoA dehydrogenase: HADHA.
- (S)-3-Hydroxybutanoyl-CoA <=> Acetoacetyl-CoA. (S)-3-Hydroxybutanoyl-CoA + NAD+ <=> Acetoacetyl-CoA + NADH + H+ (R01975, EC 1.1.1.35). Catalysed by 3-hydroxyacyl-CoA dehydrogenase: HADH (122943892); enoyl-CoA hydratase / 3-hydroxyacyl-CoA dehydrogenase / 3,2-trans-enoyl-CoA isomerase: EHHADH.
- Acetoacetyl-CoA <=> Acetyl-CoA. 2 Acetyl-CoA <=> CoA + Acetoacetyl-CoA (R00238, EC 2.3.1.9). Catalysed by acetyl-CoA C-acetyltransferase: ACAT1 (122931107), ACAT2 (122934225).
- Pyruvate <=> Oxaloacetate. ATP + Pyruvate + HCO3- <=> ADP + Orthophosphate + Oxaloacetate (R00344, EC 6.4.1.1). Catalysed by pyruvate carboxylase: PC (122921010).
- Oxaloacetate <=> (S)-Malate. (S)-Malate + NAD+ <=> Oxaloacetate + NADH + H+ (R00342, EC 1.1.1.37). Catalysed by malate dehydrogenase: MDH1 (122933792); malate dehydrogenase: MDH2 (122931977).
- 2-Oxoglutarate <=> Isocitrate. Isocitrate + NADP+ <=> 2-Oxoglutarate + CO2 + NADPH + H+ (R00267, EC 1.1.1.42). Catalysed by isocitrate dehydrogenase: IDH2 (122927562), IDH1 (122944852).
- Isocitrate <=> cis-Aconitate. Isocitrate <=> cis-Aconitate + H2O (R01900, EC 4.2.1.3). Catalysed by aconitate hydratase: ACO1 (122921491), ACO2 (122943612).
- cis-Aconitate <=> Citrate. Citrate <=> cis-Aconitate + H2O (R01325, EC 4.2.1.3). Catalysed by aconitate hydratase: ACO1, ACO2.
- Citrate <=> Acetyl-CoA. ATP + Citrate + CoA <=> ADP + Orthophosphate + Acetyl-CoA + Oxaloacetate (R00352, EC 2.3.3.8). Catalysed by ATP citrate (pro-S)-lyase: ACLY (122940355).
- (2S)-Ethylmalonyl-CoA <=> (2R)-Ethylmalonyl-CoA (R09979, EC 5.1.99.1). Catalysed by methylmalonyl-CoA/ethylmalonyl-CoA epimerase: MCEE.
- Oxaloacetate + Acetyl-CoA <=> Citrate. Citrate + CoA <=> Acetyl-CoA + H2O + Oxaloacetate (R00351, EC 2.3.3.1). Catalysed by citrate synthase: CS (122931202).
- Isocitrate <=> Oxalosuccinate. Isocitrate + NADP+ <=> Oxalosuccinate + NADPH + H+ (R01899, EC 1.1.1.42). Catalysed by isocitrate dehydrogenase: IDH2, IDH1.
- Oxalosuccinate <=> 2-Oxoglutarate. Oxalosuccinate <=> 2-Oxoglutarate + CO2 (R00268, EC 1.1.1.42). Catalysed by isocitrate dehydrogenase: IDH2, IDH1.
- 2-Oxoglutarate <=> L-Glutamate. L-Glutamate + NADP+ + H2O <=> 2-Oxoglutarate + Ammonia + NADPH + H+ (R00248, EC 1.4.1.3). Catalysed by glutamate dehydrogenase (NAD(P)+): GLUD1 (122940292).
- Glutaryl-CoA <=> Crotonoyl-CoA. Glutaryl-CoA + Electron-transferring flavoprotein <=> Crotonoyl-CoA + Reduced electron-transferring flavoprotein + CO2 (R02488, EC 1.3.8.6). Catalysed by glutaryl-CoA dehydrogenase: GCDH (122927282).
- L-2-Aminoadipate <=> 2-Oxoadipate. L-2-Aminoadipate + 2-Oxoglutarate <=> 2-Oxoadipate + L-Glutamate (R01939, EC 2.6.1.39). Catalysed by kynurenine/2-aminoadipate aminotransferase: AADAT (122940487).
- Glycine <=> L-Serine. 5,10-Methylenetetrahydrofolate + Glycine + H2O <=> Tetrahydrofolate + L-Serine (R00945, EC 2.1.2.1). Catalysed by glycine hydroxymethyltransferase: SHMT2 (122931100), 122945018, 122945176.
- L-Serine <=> Hydroxypyruvate. L-Serine + Glyoxylate <=> Hydroxypyruvate + Glycine (R00588, EC 2.6.1.45). Catalysed by alanine-glyoxylate transaminase / serine-glyoxylate transaminase / serine-pyruvate transaminase: AGXT (122934651).
- Hydroxypyruvate <=> D-Glycerate. D-Glycerate + NAD+ <=> Hydroxypyruvate + NADH + H+ (R01388, EC 1.1.1.81). Catalysed by glyoxylate/hydroxypyruvate reductase: 122921023, 122931760.
- 2-Phospho-D-glycerate <=> Phosphoenolpyruvate. 2-Phospho-D-glycerate <=> Phosphoenolpyruvate + H2O (R00658, EC 4.2.1.11). Catalysed by enolase 1/2/3: ENO3 (122926968), ENO1 (122928697).
- 5-Carboxy-2-pentenoyl-CoA <=> (3S)-3-Hydroxyadipyl-CoA. 5-Carboxy-2-pentenoyl-CoA + H2O <=> (3S)-3-Hydroxyadipyl-CoA (R06942, EC 4.2.1.17). Catalysed by enoyl-CoA hydratase: 122920496, 122920699; enoyl-CoA hydratase / 3-hydroxyacyl-CoA dehydrogenase / 3,2-trans-enoyl-CoA isomerase: EHHADH; enoyl-CoA hydratase / long-chain 3-hydroxyacyl-CoA dehydrogenase: HADHA.
- (3S)-3-Hydroxyadipyl-CoA <=> 3-Oxoadipyl-CoA. (3S)-3-Hydroxyadipyl-CoA + NAD+ <=> 3-Oxoadipyl-CoA + NADH + H+ (R06941, EC 1.1.1.35). Catalysed by 3-hydroxyacyl-CoA dehydrogenase: HADH; enoyl-CoA hydratase / 3-hydroxyacyl-CoA dehydrogenase / 3,2-trans-enoyl-CoA isomerase: EHHADH.
- Oxaloacetate <=> L-Aspartate. L-Aspartate + 2-Oxoglutarate <=> Oxaloacetate + L-Glutamate (R00355, EC 2.6.1.1). Catalysed by aspartate aminotransferase, cytoplasmic: 122926469, 122929253, GOT1 (122941396); aspartate aminotransferase, mitochondrial: GOT2 (122920415).
- Pyruvate <=> L-Alanine. L-Alanine + 2-Oxoglutarate <=> Pyruvate + L-Glutamate (R00258, EC 2.6.1.2). Catalysed by alanine transaminase: GPT2 (122920751), 122937768, 122939645.
- Acetate <=> Acetyl-CoA. ATP + Acetate + CoA <=> AMP + Diphosphate + Acetyl-CoA (R00235, EC 6.2.1.1). Catalysed by acetyl-CoA synthetase: 122934184, 122938510, ACSS2 (122940549).
- Formate + Tetrahydrofolate <=> 10-Formyltetrahydrofolate. Tetrahydrofolate + Formate + ATP <=> ADP + Orthophosphate + 10-Formyltetrahydrofolate (R00943, EC 6.3.4.3). Catalysed by methylenetetrahydrofolate dehydrogenase (NADP+) / methenyltetrahydrofolate cyclohydrolase / formyltetrahydrofolate synthetase: MTHFD1 (122921873).
- 10-Formyltetrahydrofolate <=> 5,10-Methenyltetrahydrofolate. 5,10-Methenyltetrahydrofolate + H2O <=> 10-Formyltetrahydrofolate + H+ (R01655, EC 3.5.4.9). Catalysed by methylenetetrahydrofolate dehydrogenase (NADP+) / methenyltetrahydrofolate cyclohydrolase / formyltetrahydrofolate synthetase: MTHFD1.
- 5,10-Methenyltetrahydrofolate <=> 5,10-Methylenetetrahydrofolate. 5,10-Methylenetetrahydrofolate + NADP+ <=> 5,10-Methenyltetrahydrofolate + NADPH (R01220, EC 1.5.1.5). Catalysed by methylenetetrahydrofolate dehydrogenase (NADP+) / methenyltetrahydrofolate cyclohydrolase / formyltetrahydrofolate synthetase: MTHFD1.
- (2R)-3-Sulfolactate <=> 3-Sulfopyruvate. (2R)-3-Sulfolactate + NAD+ <=> 3-Sulfopyruvate + NADH + H+ (R07136, EC 1.1.1.37). Catalysed by malate dehydrogenase: MDH1; malate dehydrogenase: MDH2.
- 3-Oxopropanoate <=> Acetyl-CoA. 3-Oxopropanoate + CoA + NAD+ <=> Acetyl-CoA + CO2 + NADH + H+ (R00705, EC 1.2.1.18, 1.2.1.27). Catalysed by malonate-semialdehyde dehydrogenase (acetylating) / methylmalonate-semialdehyde dehydrogenase: ALDH6A1 (122921582).
- 3-Oxopropanoate <=> Acetyl-CoA. 3-Oxopropanoate + CoA + NADP+ <=> Acetyl-CoA + CO2 + NADPH + H+ (R00706, EC 1.2.1.18). Catalysed by malonate-semialdehyde dehydrogenase (acetylating) / methylmalonate-semialdehyde dehydrogenase: ALDH6A1.
- Glycerone <=> Glycerone phosphate. ATP + Glycerone <=> ADP + Glycerone phosphate (R01011, EC 2.7.1.29). Catalysed by triose/dihydroxyacetone kinase / FAD-AMP lyase (cyclizing): TKFC (122920796).
- D-Fructose 6-phosphate <=> D-Fructose 1,6-bisphosphate. ATP + D-Fructose 6-phosphate <=> ADP + D-Fructose 1,6-bisphosphate (R00756, EC 2.7.1.11). Catalysed by 6-phosphofructokinase 1: PFKM (122930862), 122938347, PFKP (122939258), 122945306.
- (S)-Malate <=> Pyruvate + CO2. (S)-Malate + NADP+ <=> Pyruvate + CO2 + NADPH + H+ (R00216, EC 1.1.1.40). Catalysed by malate dehydrogenase (oxaloacetate-decarboxylating)(NADP+): ME3 (122931037), ME1 (122934448).
- Sulfate <=> Adenylyl sulfate. ATP + Sulfate <=> Diphosphate + Adenylyl sulfate (R00529, EC 2.7.7.4). Catalysed by 3'-phosphoadenosine 5'-phosphosulfate synthase: PAPSS2 (122940848), PAPSS1 (122943396).
- Adenylyl sulfate <=> 3'-Phosphoadenylyl sulfate. ATP + Adenylyl sulfate <=> ADP + 3'-Phosphoadenylyl sulfate (R00509, EC 2.7.1.25). Catalysed by 3'-phosphoadenosine 5'-phosphosulfate synthase: PAPSS2, PAPSS1.
- Acetaldehyde <=> Acetate. Acetaldehyde + NAD+ + H2O <=> Acetate + NADH + H+ (R00710, EC 1.2.1.3). Catalysed by aldehyde dehydrogenase (NAD+): ALDH2 (122924556), ALDH16A1 (122928631), ALDH1B1 (122932010), ALDH3A2 (122932032); aldehyde dehydrogenase family 9 member A1: ALDH9A1 (122938711); aldehyde dehydrogenase family 7 member A1: ALDH7A1 (122924606).
- Acetaldehyde <=> Acetate. Acetaldehyde + NADP+ + H2O <=> Acetate + NADPH + H+ (R00711, EC 1.2.1.5). Catalysed by aldehyde dehydrogenase (NAD(P)+): 122923199, 122930767.
- Ethylene oxide <=> Ethylene glycol. Ethylene oxide + H2O <=> Ethylene glycol (R05842, EC 3.3.2.10). Catalysed by soluble epoxide hydrolase / lipid-phosphate phosphatase: EPHX2 (122934206).
- Glycolate <=> Glyoxylate. Glycolate + NADP+ <=> Glyoxylate + NADPH + H+ (R00465, EC 1.1.1.79). Catalysed by glyoxylate/hydroxypyruvate reductase: 122921023, 122931760.
- Glycolate <=> Glyoxylate. Glycolate + Oxygen <=> Glyoxylate + Hydrogen peroxide (R00475, EC 1.1.3.15). Catalysed by (S)-2-hydroxy-acid oxidase: HAO2 (122922345), HAO1 (122935625).
- Succinate <=> Succinyl-CoA. ITP + Succinate + CoA <=> IDP + Orthophosphate + Succinyl-CoA (R00727, EC 6.2.1.4). Catalysed by succinyl-CoA synthetase alpha subunit: SUCLG1 (122941068); succinyl-CoA synthetase beta subunit: SUCLA2 (122931139), SUCLG2 (122943983).
- Fumarate + Acetoacetate <=> 4-Fumarylacetoacetate. Acetoacetate + Fumarate <=> 4-Fumarylacetoacetate + H2O (R01364, EC 3.7.1.2). Catalysed by fumarylacetoacetase: FAH (122924035).
- Pyruvate <=> Phosphoenolpyruvate. ATP + Pyruvate <=> ADP + Phosphoenolpyruvate (R00200, EC 2.7.1.40). Catalysed by pyruvate kinase: PKM (122927712).
- Pyruvate <=> Acetyl-CoA. Pyruvate + CoA + NAD+ <=> Acetyl-CoA + CO2 + NADH + H+ (R00209, EC 1.2.1.104). Catalysed by pyruvate dehydrogenase E1 component subunit alpha: PDHA1 (122930525); pyruvate dehydrogenase E1 component subunit beta: PDHB (122943312); dihydrolipoyl dehydrogenase: DLD (122927889); pyruvate dehydrogenase E2 component (dihydrolipoyllysine-residue acetyltransferase): DLAT (122928953).
- Succinate semialdehyde <=> Succinate. Succinate semialdehyde + NAD+ + H2O <=> Succinate + NADH + H+ (R00713, EC 1.2.1.24). Catalysed by succinate-semialdehyde dehydrogenase: ALDH5A1 (122938367).
- Oxaloacetate <=> Phosphoenolpyruvate. GTP + Oxaloacetate <=> GDP + Phosphoenolpyruvate + CO2 (R00431, EC 4.1.1.32). Catalysed by phosphoenolpyruvate carboxykinase (GTP): PCK2 (122923615), PCK1 (122940801).
- Oxaloacetate <=> Phosphoenolpyruvate. ITP + Oxaloacetate <=> IDP + Phosphoenolpyruvate + CO2 (R00726, EC 4.1.1.32). Catalysed by phosphoenolpyruvate carboxykinase (GTP): PCK2, PCK1.
- L-Glutamate <=> 2-Oxoglutarate. L-Glutamate + NAD+ + H2O <=> 2-Oxoglutarate + Ammonia + NADH + H+ (R00243, EC 1.4.1.3). Catalysed by glutamate dehydrogenase (NAD(P)+): GLUD1.
- 2-Oxoglutarate <=> Succinyl-CoA. 2-Oxoglutarate + CoA + NAD+ <=> Succinyl-CoA + CO2 + NADH + H+ (R08549, EC 1.2.1.105). Catalysed by 2-oxoglutarate dehydrogenase E1 component: OGDH (122927381), OGDHL (122940858); dihydrolipoyl dehydrogenase: DLD; 2-oxoglutarate dehydrogenase E2 component (dihydrolipoamide succinyltransferase): DLST (122941750).
- L-Glutamate <=> 4-Aminobutanoate. L-Glutamate <=> 4-Aminobutanoate + CO2 (R00261, EC 4.1.1.15). Catalysed by glutamate decarboxylase: 122937880, GAD2 (122939506), GAD1 (122945167).
- 4-Aminobutanoate <=> Succinate semialdehyde. 4-Aminobutanoate + 2-Oxoglutarate <=> Succinate semialdehyde + L-Glutamate (R01648, EC 2.6.1.19). Catalysed by 4-aminobutyrate aminotransferase / (S)-3-amino-2-methylpropionate transaminase: ABAT (122944399).
- L-Glutamate <=> L-Glutamyl-tRNA(Glu). tRNA(Glu) + L-Glutamate + ATP <=> L-Glutamyl-tRNA(Glu) + Diphosphate + AMP (R05578, EC 6.1.1.17). Catalysed by glutamyl-tRNA synthetase: EARS2 (122944994); bifunctional glutamyl/prolyl-tRNA synthetase: EPRS1 (122936241).
- 5-Aminolevulinate <=> Porphobilinogen. 2 5-Aminolevulinate <=> Porphobilinogen + 2 H2O (R00036, EC 4.2.1.24). Catalysed by porphobilinogen synthase: ALAD (122946808).
- Porphobilinogen <=> Hydroxymethylbilane. 4 Porphobilinogen + H2O <=> Hydroxymethylbilane + 4 Ammonia (R00084, EC 2.5.1.61). Catalysed by hydroxymethylbilane synthase: HMBS (122927006).
- Hydroxymethylbilane <=> Uroporphyrinogen III. Hydroxymethylbilane <=> Uroporphyrinogen III + H2O (R03165, EC 4.2.1.75). Catalysed by uroporphyrinogen-III synthase: UROS (122940566).
- Isocitrate <=> 2-Oxoglutarate. Isocitrate + NAD+ <=> 2-Oxoglutarate + CO2 + NADH + H+ (R00709, EC 1.1.1.41). Catalysed by isocitrate dehydrogenase (NAD+): IDH3B (122923286), IDH3A (122929715), IDH3G (122946358).
- 3-Phospho-D-glycerate <=> 3-Phosphonooxypyruvate. 3-Phospho-D-glycerate + NAD+ <=> 3-Phosphonooxypyruvate + NADH + H+ (R01513, EC 1.1.1.95). Catalysed by D-3-phosphoglycerate dehydrogenase / 2-oxoglutarate reductase: PHGDH (122922885).
- D-Ribose 5-phosphate <=> 5-Phospho-alpha-D-ribose 1-diphosphate. ATP + D-Ribose 5-phosphate <=> AMP + 5-Phospho-alpha-D-ribose 1-diphosphate (R01049, EC 2.7.6.1). Catalysed by ribose-phosphate pyrophosphokinase: PRPS2 (122931234), PRPS1 (122946321).
- L-Pipecolate <=> (S)-2,3,4,5-Tetrahydropyridine-2-carboxylate. L-Pipecolate + Oxygen <=> (S)-2,3,4,5-Tetrahydropyridine-2-carboxylate + Hydrogen peroxide (R02204, EC 1.5.3.7). Catalysed by sarcosine oxidase / L-pipecolate oxidase: 122932391, PIPOX (122932628).
- L-2-Aminoadipate 6-semialdehyde <=> L-2-Aminoadipate. L-2-Aminoadipate 6-semialdehyde + NAD+ + H2O <=> L-2-Aminoadipate + NADH + H+ (R03102, EC 1.2.1.31). Catalysed by aldehyde dehydrogenase family 7 member A1: ALDH7A1.
- L-2-Aminoadipate 6-semialdehyde <=> L-2-Aminoadipate. L-2-Aminoadipate 6-semialdehyde + NADP+ + H2O <=> L-2-Aminoadipate + NADPH + H+ (R03103, EC 1.2.1.31). Catalysed by aldehyde dehydrogenase family 7 member A1: ALDH7A1.
- L-Serine <=> 5,10-Methylenetetrahydromethanopterin. L-Serine + 5,6,7,8-Tetrahydromethanopterin <=> 5,10-Methylenetetrahydromethanopterin + Glycine + H2O (R09099, EC 2.1.2.1). Catalysed by glycine hydroxymethyltransferase: SHMT2, 122945018, 122945176.
- 2-Phospho-D-glycerate <=> 3-Phospho-D-glycerate (R01518, EC 5.4.2.11). Catalysed by 2,3-bisphosphoglycerate-dependent phosphoglycerate mutase: PGAM2 (122927377), 122940187, PGAM1 (122941005); bisphosphoglycerate/phosphoglycerate mutase: BPGM (122928322).
- alpha-D-Glucose 6-phosphate <=> beta-D-Fructose 6-phosphate (R02740, EC 5.3.1.9). Catalysed by glucose-6-phosphate isomerase: GPI.
- 3-Fumarylpyruvate <=> Fumarate + Pyruvate. 3-Fumarylpyruvate + H2O <=> Fumarate + Pyruvate (R01085, EC 3.7.1.5). Catalysed by acylpyruvate hydrolase: FAHD1 (122945291).
- Gentisate aldehyde <=> 2,5-Dihydroxybenzoate. 2,5-Dihydroxybenzoate + Hydrogen peroxide <=> Gentisate aldehyde + Oxygen + H2O (R02657, EC 1.2.3.1). Catalysed by aldehyde oxidase: 122944374, 122945394, 122945807, 122945874.
- S-(Hydroxymethyl)glutathione <=> S-Formylglutathione. S-(Hydroxymethyl)glutathione + NAD+ <=> S-Formylglutathione + NADH + H+ (R06983, EC 1.1.1.284). Catalysed by S-(hydroxymethyl)glutathione dehydrogenase / alcohol dehydrogenase: 122944110.
- S-Formylglutathione <=> Formate. S-Formylglutathione + H2O <=> Formate + Glutathione (R00527, EC 3.1.2.12). Catalysed by S-formylglutathione hydrolase: ESD (122933174).
- 5-Methyltetrahydrofolate <=> 5,10-Methylenetetrahydrofolate. 5-Methyltetrahydrofolate + NADP+ <=> 5,10-Methylenetetrahydrofolate + NADPH + H+ (R01224, EC 1.5.1.53). Catalysed by methylenetetrahydrofolate reductase (NADPH): MTHFR (122928824).
- D-Gluconic acid <=> 6-Phospho-D-gluconate. ATP + D-Gluconic acid <=> ADP + 6-Phospho-D-gluconate (R01737, EC 2.7.1.12). Catalysed by gluconokinase: IDNK (122932993).
- Xanthine <=> Urate. Xanthine + NAD+ + H2O <=> Urate + NADH + H+ (R02103, EC 1.17.1.4). Catalysed by xanthine dehydrogenase/oxidase: XDH (122936166).
- Urate <=> 5-Hydroxyisourate. Urate + Oxygen + H2O <=> 5-Hydroxyisourate + Hydrogen peroxide (R02106, EC 1.7.3.3). Catalysed by urate oxidase: 122943160.
- (S)-Allantoin <=> Allantoate. (S)-Allantoin + H2O <=> Allantoate (R02425, EC 3.5.2.5). Catalysed by allantoinase: 122934901.
- Allantoate <=> (S)-Ureidoglycolate + Urea. Allantoate + H2O <=> (S)-Ureidoglycolate + Urea (R02422, EC 3.5.3.4). Catalysed by allantoicase: ALLC (122935835).
- Ammonia <=> L-Glutamine. ATP + L-Glutamate + Ammonia <=> ADP + Orthophosphate + L-Glutamine (R00253, EC 6.3.1.2). Catalysed by glutamine synthetase: 122929651, GLUL (122943095), 122946342.
- 1,3,7-Trimethyluric acid <=> 3,6,8-Trimethylallantoin. 1,3,7-Trimethyluric acid + Oxygen + 2 H2O <=> 3,6,8-Trimethylallantoin + CO2 + Hydrogen peroxide (R07981, EC 1.7.3.3). Catalysed by urate oxidase: 122943160.
- 3'-Phosphoadenylyl sulfate <=> Adenylyl sulfate. 3'-Phosphoadenylyl sulfate + H2O <=> Adenylyl sulfate + Orthophosphate (R00508, EC 3.1.3.7). Catalysed by 3'(2'), 5'-bisphosphate nucleotidase: 122923212, BPNT1 (122934205); Golgi-resident PAP phosphatase: BPNT2 (122938787).
- Sulfite <=> Sulfate. Sulfite + Oxygen + H2O <=> Sulfate + Hydrogen peroxide (R00533, EC 1.8.3.1). Catalysed by sulfite oxidase: SUOX (122932672).
- Hydrogen sulfide <=> S-Sulfanylglutathione. Hydrogen sulfide + Glutathione + Quinone <=> S-Sulfanylglutathione + Hydroquinone (R11929, EC 1.8.5.8). Catalysed by eukaryotic sulfide quinone oxidoreductase: SQOR (122929631).
- S-Sulfanylglutathione <=> Sulfite. S-Sulfanylglutathione + Oxygen + H2O <=> Glutathione + Sulfite (R08678, EC 1.13.11.18). Catalysed by sulfur dioxygenase: 122924051, 122941254.
- Methanethiol <=> Hydrogen sulfide. Methanethiol + Oxygen + H2O <=> Hydrogen sulfide + Formaldehyde + Hydrogen peroxide (R01851, EC 1.8.3.4). Catalysed by methanethiol oxidase: 122924706, SELENBP1 (122924711).
- Thiosulfate <=> Sulfite. Thiosulfate + Cyanide ion <=> Sulfite + Thiocyanate (R01931, EC 2.8.1.1). Catalysed by thiosulfate/3-mercaptopyruvate sulfurtransferase: MPST (122943278), 122943485.
- Carbamoyl phosphate <=> Ammonia + CO2. 2 ATP + Ammonia + CO2 + H2O <=> 2 ADP + Orthophosphate + Carbamoyl phosphate (R00149, EC 6.3.4.16). Catalysed by carbamoyl-phosphate synthase (ammonia): CPS1 (122945871).
- D-Glucose 1-phosphate <=> UDP-glucose. UTP + D-Glucose 1-phosphate <=> Diphosphate + UDP-glucose (R00289, EC 2.7.7.9). Catalysed by UTP--glucose-1-phosphate uridylyltransferase: UGP2 (122934102).
- UDP-glucose <=> UDP-glucuronate. UDP-glucose + H2O + 2 NAD+ <=> UDP-glucuronate + 2 NADH + 2 H+ (R00286, EC 1.1.1.22). Catalysed by UDPglucose 6-dehydrogenase: UGDH (122941295).
- O-Phospho-L-serine <=> L-Serine. O-Phospho-L-serine + H2O <=> L-Serine + Orthophosphate (R00582, EC 3.1.3.3). Catalysed by phosphoserine phosphatase: PSPH (122932436).
- Ethanol <=> Acetaldehyde. Ethanol + NADP+ <=> Acetaldehyde + NADPH + H+ (R00746, EC 1.1.1.2). Catalysed by alcohol dehydrogenase (NADP+): AKR1A1 (122943710).
- Ethanol <=> Acetaldehyde. Ethanol + NAD+ <=> Acetaldehyde + NADH + H+ (R00754, EC 1.1.1.1). Catalysed by S-(hydroxymethyl)glutathione dehydrogenase / alcohol dehydrogenase: 122944110.
- D-Fructose 1-phosphate <=> Glycerone phosphate. D-Fructose 1-phosphate <=> Glycerone phosphate + D-Glyceraldehyde (R02568, EC 4.1.2.13). Catalysed by fructose-bisphosphate aldolase, class I: ALDOC, 122940598, ALDOA.
- alpha-D-Glucose <=> beta-D-Glucose (R01602, EC 5.1.3.3). Catalysed by aldose 1-epimerase: GALM (122934683).
- D-Glucono-1,5-lactone <=> D-Gluconic acid. D-Glucono-1,5-lactone + H2O <=> D-Gluconic acid (R01519, EC 3.1.1.17). Catalysed by gluconolactonase: 122931061, 122933381.
- beta-D-Glucose <=> beta-D-Glucose 6-phosphate. ATP + beta-D-Glucose <=> ADP + beta-D-Glucose 6-phosphate (R01600, EC 2.7.1.1, 2.7.1.2). Catalysed by hexokinase: 122927449, 122928141, HK1 (122940005), HKDC1 (122941563); glucokinase: GCK (122929466).
- beta-D-Glucose <=> beta-D-Glucose 6-phosphate. beta-D-Glucose + ADP <=> beta-D-Glucose 6-phosphate + AMP (R09086, EC 2.7.1.147). Catalysed by ADP-dependent glucokinase: ADPGK (122929703), 122934462.
- alpha-D-Glucose <=> alpha-D-Glucose 6-phosphate. ATP + alpha-D-Glucose <=> ADP + alpha-D-Glucose 6-phosphate (R01786, EC 2.7.1.1, 2.7.1.2). Catalysed by hexokinase: 122927449, 122928141, HK1, HKDC1; glucokinase: GCK.
- alpha-D-Glucose <=> alpha-D-Glucose 6-phosphate. alpha-D-Glucose + ADP <=> alpha-D-Glucose 6-phosphate + AMP (R09085, EC 2.7.1.147). Catalysed by ADP-dependent glucokinase: ADPGK, 122934462.
- D-Glucose 1-phosphate <=> alpha-D-Glucose 6-phosphate (R00959, EC 5.4.2.2). Catalysed by phosphoglucomutase: PGM1 (122943186); phosphoglucomutase / phosphopentomutase: PGM2 (122940194).
- Butanoyl-CoA <=> Crotonoyl-CoA. Butanoyl-CoA + FAD <=> FADH2 + Crotonoyl-CoA (R01175, EC 1.3.8.1). Catalysed by butyryl-CoA dehydrogenase: ACADS (122924401).
- Benzoyl phosphate <=> Benzoate. Benzoyl phosphate + H2O <=> Benzoate + Orthophosphate (R01421, EC 3.6.1.7). Catalysed by acylphosphatase: 122920975, ACYP2 (122935897).
- D-Glucuronate <=> D-Glucuronate 1-phosphate. ATP + D-Glucuronate <=> ADP + D-Glucuronate 1-phosphate (R01476, EC 2.7.1.43). Catalysed by glucuronokinase: 122928768.
- Pyridoxal <=> 4-Pyridoxate. Pyridoxal + Oxygen + H2O <=> 4-Pyridoxate + Hydrogen peroxide (R01709, EC 1.2.3.1). Catalysed by aldehyde oxidase: 122944374, 122945394, 122945807, 122945874.
- Pyridoxamine <=> Pyridoxal. Pyridoxamine + H2O + Oxygen <=> Pyridoxal + Ammonia + Hydrogen peroxide (R01710, EC 1.4.3.5). Catalysed by pyridoxamine 5'-phosphate oxidase: PNPO (122940237).
- Pyridoxine <=> Pyridoxal. Pyridoxine + Oxygen <=> Pyridoxal + Hydrogen peroxide (R01711, EC 1.4.3.5). Catalysed by pyridoxamine 5'-phosphate oxidase: PNPO.
- (S)-Lactate <=> Pyruvate. (S)-Lactate + NAD+ <=> Pyruvate + NADH + H+ (R00703, EC 1.1.1.27). Catalysed by L-lactate dehydrogenase: 122920187, 122928445.
- epsilon-Caprolactone <=> 6-Hydroxyhexanoic acid. epsilon-Caprolactone + H2O <=> 6-Hydroxyhexanoic acid (R03751, EC 3.1.1.17). Catalysed by gluconolactonase: 122931061, 122933381.
- 6-Hydroxyhexanoic acid <=> Adipate semialdehyde. 6-Hydroxyhexanoic acid + NADP+ <=> Adipate semialdehyde + NADPH + H+ (R05231, EC 1.1.1.2). Catalysed by alcohol dehydrogenase (NADP+): AKR1A1.
- 3-Hydroxy-3-(4-methylpent-3-en-1-yl)glutaryl-CoA <=> 7-Methyl-3-oxo-6-octenoyl-CoA. 3-Hydroxy-3-(4-methylpent-3-en-1-yl)glutaryl-CoA <=> 7-Methyl-3-oxo-6-octenoyl-CoA + Acetate (R08090, EC 4.1.3.4). Catalysed by hydroxymethylglutaryl-CoA lyase: HMGCL (122923587), HMGCLL1 (122935674).
- 3-Hydroxy-5-methylhex-4-enoyl-CoA <=> 5-Methyl-3-oxo-4-hexenoyl-CoA. 3-Hydroxy-5-methylhex-4-enoyl-CoA + NAD+ <=> 5-Methyl-3-oxo-4-hexenoyl-CoA + NADH + H+ (R08094, EC 1.1.1.35). Catalysed by 3-hydroxyacyl-CoA dehydrogenase: HADH.
- O-Phospho-L-serine <=> 3-Phosphonooxypyruvate. O-Phospho-L-serine + 2-Oxoglutarate <=> 3-Phosphonooxypyruvate + L-Glutamate (R04173, EC 2.6.1.52). Catalysed by phosphoserine aminotransferase: PSAT1 (122933031).
- Protoanemonin <=> cis-Acetylacrylate. Protoanemonin + H2O <=> cis-Acetylacrylate (R05510, EC 3.1.1.45). Catalysed by carboxymethylenebutenolidase: 122938992, 122939615.
- cis-4-Carboxymethylenebut-2-en-4-olide <=> 2-Maleylacetate. cis-4-Carboxymethylenebut-2-en-4-olide + H2O <=> 2-Maleylacetate (R03893, EC 3.1.1.45). Catalysed by carboxymethylenebutenolidase: 122938992, 122939615.
- Chloroacetaldehyde <=> Chloroacetic acid. Chloroacetaldehyde + NAD+ + H2O <=> Chloroacetic acid + NADH + H+ (R05286, EC 1.2.1.3). Catalysed by aldehyde dehydrogenase (NAD+): ALDH2, ALDH16A1, ALDH1B1, ALDH3A2.
- trans-3-Chloro-2-propene-1-ol <=> trans-3-Chloroallyl aldehyde. trans-3-Chloro-2-propene-1-ol + NAD+ <=> trans-3-Chloroallyl aldehyde + NADH + H+ (R05233, EC 1.1.1.1). Catalysed by S-(hydroxymethyl)glutathione dehydrogenase / alcohol dehydrogenase: 122944110.
- trans-3-Chloroallyl aldehyde <=> trans-3-Chloroacrylic acid. trans-3-Chloroallyl aldehyde + H2O <=> trans-3-Chloroacrylic acid + 2 H+ (R05237, EC 1.2.1.3). Catalysed by aldehyde dehydrogenase (NAD+): ALDH2, ALDH16A1, ALDH1B1, ALDH3A2.
- cis-3-Chloro-2-propene-1-ol <=> cis-3-Chloroallyl aldehyde. cis-3-Chloro-2-propene-1-ol + NAD+ <=> cis-3-Chloroallyl aldehyde + NADH + H+ (R05234, EC 1.1.1.1). Catalysed by S-(hydroxymethyl)glutathione dehydrogenase / alcohol dehydrogenase: 122944110.
- cis-3-Chloroallyl aldehyde <=> cis-3-Chloroacrylic acid. cis-3-Chloroallyl aldehyde + H2O <=> cis-3-Chloroacrylic acid + 2 H+ (R05238, EC 1.2.1.3). Catalysed by aldehyde dehydrogenase (NAD+): ALDH2, ALDH16A1, ALDH1B1, ALDH3A2.
- Phenylacetaldehyde <=> Phenylacetic acid. Phenylacetaldehyde + NAD+ + H2O <=> Phenylacetic acid + NADH + H+ (R02536, EC 1.2.1.5). Catalysed by aldehyde dehydrogenase (NAD(P)+): 122923199, 122930767.
- Phenylacetaldehyde <=> Phenylacetic acid. Phenylacetaldehyde + NADP+ + H2O <=> Phenylacetic acid + NADPH + H+ (R02537, EC 1.2.1.5). Catalysed by aldehyde dehydrogenase (NAD(P)+): 122923199, 122930767.
- cis-2-Chloro-4-carboxymethylenebut-2-en-1,4-olide <=> 2-Chloromaleylacetate. cis-2-Chloro-4-carboxymethylenebut-2-en-1,4-olide + H2O <=> 2-Chloromaleylacetate (R05511, EC 3.1.1.45). Catalysed by carboxymethylenebutenolidase: 122938992, 122939615.
- trans-4-Carboxymethylenebut-2-en-4-olide <=> 2-Maleylacetate. trans-4-Carboxymethylenebut-2-en-4-olide + H2O <=> 2-Maleylacetate (R06838, EC 3.1.1.45). Catalysed by carboxymethylenebutenolidase: 122938992, 122939615.
- 2,5-Dichloro-carboxymethylenebut-2-en-4-olide <=> 2,5-Dichloro-4-oxohex-2-enedioate. 2,5-Dichloro-carboxymethylenebut-2-en-4-olide + H2O <=> 2,5-Dichloro-4-oxohex-2-enedioate (R06835, EC 3.1.1.45). Catalysed by carboxymethylenebutenolidase: 122938992, 122939615.
- 1-Hydroxymethylnaphthalene <=> 1-Naphthaldehyde. 1-Hydroxymethylnaphthalene + NAD+ <=> 1-Naphthaldehyde + NADH + H+ (R06917, EC 1.1.1.1). Catalysed by S-(hydroxymethyl)glutathione dehydrogenase / alcohol dehydrogenase: 122944110.
- (2-Naphthyl)methanol <=> 2-Naphthaldehyde. (2-Naphthyl)methanol + NAD+ <=> 2-Naphthaldehyde + NADH + H+ (R06927, EC 1.1.1.1). Catalysed by S-(hydroxymethyl)glutathione dehydrogenase / alcohol dehydrogenase: 122944110.
- Citronellyl-CoA <=> Geranoyl-CoA. Citronellyl-CoA + Acceptor <=> Geranoyl-CoA + Reduced acceptor (R08089, EC 1.3.99.-). Catalysed by citronellyl-CoA dehydrogenase: 122936119.
- 5-Fluoromuconolactone <=> 2-Maleylacetate. 5-Fluoromuconolactone + H2O <=> 2-Maleylacetate + Hydrofluoric acid (R08120, EC 3.1.1.45). Catalysed by carboxymethylenebutenolidase: 122938992, 122939615.
- 4-Fluoromuconolactone <=> 2-Maleylacetate. 4-Fluoromuconolactone + H2O <=> 2-Maleylacetate + Hydrofluoric acid (R08121, EC 3.1.1.45). Catalysed by carboxymethylenebutenolidase: 122938992, 122939615.
- L-Fucose <=> L-Fucono-1,5-lactone. L-Fucose + NAD+ <=> L-Fucono-1,5-lactone + NADH + H+ (R08926, EC 1.1.1.122). Catalysed by D-threo-aldose 1-dehydrogenase: HSD17B14 (122928565).
- L-Fuconate <=> 2-Dehydro-3-deoxy-L-fuconate. L-Fuconate <=> 2-Dehydro-3-deoxy-L-fuconate + H2O (R03688, EC 4.2.1.68). Catalysed by L-fuconate dehydratase: ENOSF1 (122938970).
- 2,3,5-Trichlorodienelactone <=> 2,3,5-Trichloromaleylacetate. 2,3,5-Trichlorodienelactone + H2O <=> 2,3,5-Trichloromaleylacetate (R09136, EC 3.1.1.45). Catalysed by carboxymethylenebutenolidase: 122938992, 122939615.
- 3-Chloro-2-methyldienelactone <=> 3-Chloro-2-methylmaleylacetate. 3-Chloro-2-methyldienelactone + H2O <=> 3-Chloro-2-methylmaleylacetate (R09220, EC 3.1.1.45). Catalysed by carboxymethylenebutenolidase: 122938992, 122939615.
- 2-Chloro-5-methyl-cis-dienelactone <=> 2-Chloro-5-methylmaleylacetate. 2-Chloro-5-methyl-cis-dienelactone + H2O <=> 2-Chloro-5-methylmaleylacetate (R09222, EC 3.1.1.45). Catalysed by carboxymethylenebutenolidase: 122938992, 122939615.

[Other genes on the map]
- AMACR (122937635): alpha-methylacyl-CoA racemase [K01796; EC 5.1.99.4]
- PDHX (122920182): dihydrolipoamide dehydrogenase-binding protein of pyruvate dehydrogenase complex [K13997]

[Modules complete in this genome]
- Pentose phosphate pathway (Pentose phosphate cycle) (M00004)
- Pentose phosphate pathway, oxidative phase, glucose-6P => ribulose-5P (M00006)
- Pentose phosphate pathway, non-oxidative phase, fructose-6P => ribose-5P (M00007)
